Galactose metabolism in Sulfolobus islandicus (strain REY15A)
Subsystem of Path2Models BMID000000142477, a genome-scale metabolic model of Sulfolobus islandicus (strain REY15A). It holds 4 reactions and 4 genes.
The model assigns no subsystems; reactions are grouped by the KEGG pathway of their KEGG reaction, so a group may be only a fragment of its pathway. Arrows are two-way because the pipeline did not curate directions.

reaction | equation | compartment | EC | gene rule | PMID
alpha-D-Glucose 1-phosphate 1,6-phosphomutase | alpha-D-glucose 6-phosphate(2-) ⇌ alpha-D-glucose 1-phosphate(2-) | intracellular | 5.4.2.10, 5.4.2.2, 5.4.2.5, 5.4.2.6, 5.4.2.8 | glmM [SiRe_1800] | -
sucrose glucohydrolase | sucrose + H2O ⇌ beta-D-fructofuranose + D-glucopyranose | intracellular | 3.2.1.10, 3.2.1.20, 3.2.1.26, 3.2.1.48 | malA [SiRe_2192] | -
UDP-glucose 4-epimerase | UDP-D-glucose(2-) ⇌ UDP-alpha-D-galactose | intracellular | 5.1.3.2 | SIRE_RS09390 [SiRe_1845] | -
D-Galactonate hydro-lyase | D-galactonate ⇌ 2-dehydro-3-deoxy-D-galactonate + H2O | intracellular | 4.2.1.6 | SIRE_RS12850 [SiRe_2542] | -

Genes: glmM, malA, SIRE_RS09390, SIRE_RS12850